Selenoamino acid metabolism in an organism or community that the file does not name
Subsystem of SRR9222076.asm1 (Gibbons-Lab/2021_microbiome_course_data), a genome-scale metabolic model of an organism or community that the file does not name. It holds 4 reactions and 1 gene.
The model file names no subsystems; reactions are grouped by the subsystem or pathway that their identifiers have in BiGG, VMH, KEGG or MetaCyc, so a group may be only a fragment of its pathway.

reaction | equation | compartment | EC | gene rule | PMID
SELADT: Selenate adenylyltransferase | ATP + H+ + Selenate => Adenylylselenate + Diphosphate | cytosol | 2.7.7.4 | - | -
ADSELK: Adenylyl-selenate kinase | Adenylylselenate + ATP => 3'-Phosphoadenylylselenate + ADP + H+ | cytosol | 2.7.1.25 | - | -
ACSERL: O3-Acetyl-L-serine acetate-lyase (adding hydrogen sulfide), cytosol | O-Acetyl-L-serine + Selenide => Acetate + Selenocysteine | cytosol | 2.5.1.47 | - | -
SELCYSLY3: Selenocysteine lyase (nadph) | NADPH + Selenocysteine => L-Alanine + NADP+ + Selenide | cytosol | - | k141_96_10 | -